One subsystem of miBC2022_Adlercreutzia_agrestimuris_DSM109821-draft (thh32/MiMiC2), a genome-scale metabolic model of an organism or community that the file does not name: 10 reactions and 6 genes.

- ATP + Acetyl-CoA + H2CO3 → H+ + ADP + Phosphate + Malonyl-CoA in the cytosol. Acetyl-CoA:carbon-dioxide ligase (ADP-forming) (EC 6.4.1.2), encoded by (NODE_1_length_816679_cov_539.332728_279639_280967 or NODE_2_length_567955_cov_523.335866_93301_94641 or NODE_3_length_287758_cov_510.490171_39936_40706) and NODE_3_length_287758_cov_510.490171_38802_39569.
- Malonyl-CoA + ACP → CoA + Malonyl-acyl-carrierprotein- in the cytosol. Malonyl-CoA:[acyl-carrier-protein] S-malonyltransferase (EC 2.3.1.39), no gene assigned.
- H+ + Octanoyl-ACP + Malonyl-acyl-carrierprotein- → CO2 + 3-oxodecanoyl-acp + ACP in the cytosol. Octanoyl-[acyl-carrier protein]:malonyl-[acyl-carrier-protein] C-acyltransferase (decarboxylating) (EC 2.3.1.179, 2.3.1.41), encoded by NODE_1_length_816679_cov_539.332728_246331_247449 or NODE_3_length_287758_cov_510.490171_36394_37629.
- Acetyl-CoA + ACP ⇌ CoA + Acetyl-ACP in the cytosol. acetyl-CoA:[acyl-carrier-protein] S-acetyltransferase (EC 2.3.1.180), encoded by NODE_1_length_816679_cov_539.332728_246331_247449.
- H+ + Malonyl-acyl-carrierprotein- + Acetyl-ACP → CO2 + ACP + Acetoacetyl-ACP in the cytosol. Acyl-[acyl-carrier-protein]:malonyl-[acyl-carrier-protein] C-acyltransferase (decarboxylating) (EC 2.3.1.179, 2.3.1.41), encoded by NODE_1_length_816679_cov_539.332728_246331_247449 or NODE_3_length_287758_cov_510.490171_36394_37629.
- H+ + Myristoyl-ACP + Malonyl-acyl-carrierprotein- → CO2 + ACP + 3-oxohexadecanoyl-acp in the cytosol. Tetradecanoyl-[acyl-carrier protein]:malonyl-[acyl-carrier-protein] C-acyltransferase (decarboxylating) (EC 2.3.1.179, 2.3.1.41), encoded by NODE_1_length_816679_cov_539.332728_246331_247449 or NODE_3_length_287758_cov_510.490171_36394_37629.
- H+ + Dodecanoyl-ACP + Malonyl-acyl-carrierprotein- → CO2 + ACP + 3-oxotetradecanoyl-acp in the cytosol. dodecanoyl-[acyl-carrier-protein]:malonyl-[acyl-carrier-protein] C-acyltransferase (decarboxylating) (EC 2.3.1.179, 2.3.1.41), encoded by NODE_1_length_816679_cov_539.332728_246331_247449 or NODE_3_length_287758_cov_510.490171_36394_37629.
- H+ + Butyryl-ACP + Malonyl-acyl-carrierprotein- → CO2 + ACP + 3-Oxohexanoyl-[acp] in the cytosol. butyryl-[acyl-carrier protein]:malonyl-[acyl-carrier-protein] C-acyltransferase (decarboxylating) (EC 2.3.1.179, 2.3.1.41), encoded by NODE_1_length_816679_cov_539.332728_246331_247449 or NODE_3_length_287758_cov_510.490171_36394_37629.
- H+ + Decanoyl-ACP + Malonyl-acyl-carrierprotein- → CO2 + ACP + 3-oxododecanoyl-acp in the cytosol. Decanoyl-[acyl-carrier protein]:malonyl-[acyl-carrier-protein] C-acyltransferase (decarboxylating) (EC 2.3.1.179, 2.3.1.41), encoded by NODE_1_length_816679_cov_539.332728_246331_247449 or NODE_3_length_287758_cov_510.490171_36394_37629.
- H+ + Hexanoyl-ACP + Malonyl-acyl-carrierprotein- → CO2 + ACP + 3-oxooctanoyl-acp in the cytosol. hexanoyl-[acyl-carrier protein]:malonyl-[acyl-carrier-protein] C-acyltransferase (decarboxylating) (EC 2.3.1.179, 2.3.1.41), encoded by NODE_1_length_816679_cov_539.332728_246331_247449 or NODE_3_length_287758_cov_510.490171_36394_37629.

Genes: NODE_1_length_816679_cov_539.332728_279639_280967, NODE_2_length_567955_cov_523.335866_93301_94641, NODE_3_length_287758_cov_510.490171_39936_40706, NODE_3_length_287758_cov_510.490171_38802_39569, NODE_1_length_816679_cov_539.332728_246331_247449, NODE_3_length_287758_cov_510.490171_36394_37629

Subsystem: PWY66-429